L-tyrosine degradation I in Neurospora crassa OR74A
Subsystem of iJDZ836 (ModelSEED/ModelSEEDDatabase), a genome-scale metabolic model of Neurospora crassa OR74A. It holds 4 reactions and 3 genes.

- 4-hydroxyphenylpyruvate + oxygen → CO2 + homogentisate in the cytosol. 4-HYDROXYPHENYLPYRUVATE-DIOXYGENASE-RXN (EC 1.13.11.27), encoded by NCU01830.
- homogentisate + oxygen → 4-maleyl-acetoacetate + H+ in the cytosol. HOMOGENTISATE-12-DIOXYGENASE-RXN (EC 1.13.11.5), encoded by NCU05499.
- 4-maleyl-acetoacetate → 4-fumaryl-acetoacetate in the cytosol. MALEYLACETOACETATE-ISOMERASE-RXN (EC 5.2.1.2), no gene assigned.
- 4-fumaryl-acetoacetate + H2O → fumarate + acetoacetate + H+ in the cytosol. FUMARYLACETOACETASE-RXN (EC 3.7.1.2), encoded by NCU05537.